# Mycolic acid biosynthesis - Chlamydia trachomatis L1/115
KEGG pathway ctlj00074
Organism: Chlamydia trachomatis L1/115 (Prokaryotes > Bacteria > Chlamydiota > Chlamydia)
Derived from the reference map by orthology, which does not show that the pathway is active here.
Class: Metabolism > Lipid metabolism

Reactions
* Malonyl-CoA + Acyl-carrier protein => Malonyl-[acyl-carrier protein]. Malonyl-CoA + Acyl-carrier protein <=> CoA + Malonyl-[acyl-carrier protein] (R01626, EC 2.3.1.39). Catalysed by [acyl-carrier-protein] S-malonyltransferase: L1115_00244.
* Apo-[acyl-carrier protein] => Acyl-carrier protein. CoA + Apo-[acyl-carrier protein] <=> Adenosine 3',5'-bisphosphate + Acyl-carrier protein (R01625, EC 2.7.8.7). Catalysed by holo-[acyl-carrier protein] synthase: L1115_00101.

Other genes on the map
* L1115_00242: acyl carrier protein [K02078]
